D-galactarate degradation I in an organism or community that the file does not name
Subsystem of ecoli_k12_genome (kshitijtandon/fisabio-gapseq-workshop), a genome-scale metabolic model of an organism or community that the file does not name. It holds 6 reactions and 8 genes.

- D-Mucic acid -> H2O + 5-Dehydro-4-deoxy-D-glucarate in the cytosol. galactarate hydro-lyase (5-dehydro-4-deoxy-D-glucarate-forming) (EC 4.2.1.42), encoded by NP_417562.1 or NP_417597.1. KEGG R05608; MetaNetX MNXR99955.
- 5-Dehydro-4-deoxy-D-glucarate <-> Pyruvate + Tartronate semialdehyde in the cytosol. 5-Dehydro-4-deoxy-D-glucarate tartronate-semialdehyde-lyase (EC 4.1.2.20), encoded by NP_416748.1 or NP_417595.1. KEGG R02754; MetaNetX MNXR100219.
- Pyruvate + Tartronate semialdehyde <-> 2-Dehydro-3-deoxy-D-glucarate in the cytosol. rxn02346 (EC 4.1.2.20), encoded by NP_416748.1 or NP_417595.1. KEGG R03277; MetaNetX MNXR108070.
- H+ + Tartronate semialdehyde + NADH -> NAD + Glycerate in the cytosol. (R)-Glycerate:NAD+ oxidoreductase (EC 1.1.1.60), encoded by NP_415042.1 or NP_417594.3. KEGG R01745; MetaNetX MNXR100682.
- ATP + Glycerate -> H+ + ADP + 2-Phospho-D-glycerate in the cytosol. ATP:(R)-glycerate 2-phosphotransferase (EC 2.7.1.165), encoded by NP_415047.1 or NP_417593.4. KEGG R08572; MetaNetX MNXR100329.
- H+ + Tartronate semialdehyde + NADPH -> NADP + Glycerate in the cytosol. (R)-Glycerate:NADP+ oxidoreductase (EC 1.1.1.60), encoded by NP_415042.1 or NP_417594.3. KEGG R01747; MetaNetX MNXR107151.